Biosynthesis of unsaturated fatty acids in an organism or community that the file does not name
Subsystem of myb71_corrected (jotech/gapseq), a genome-scale metabolic model of an organism or community that the file does not name. It holds 10 reactions and 1 gene.
The model file names no subsystems; reactions are grouped by the subsystem or pathway that their identifiers have in BiGG, VMH, KEGG or MetaCyc, so a group may be only a fragment of its pathway.

reaction | equation | compartment | EC | gene rule | PMID
rxn11726_c0: rxn11726 | H2O + (7Z,10Z,13Z,16Z)-Docosatetraenoyl-CoA -> CoA + 2 H+ + Adrenic acid | cytosol_0 | 3.1.2.- | fig|6666666.289771.peg.150 | -
rxn11723_c0: rxn11723 | H2O + Nervonoyl-CoA -> CoA + 2 H+ + Nervonic acid | cytosol_0 | 3.1.2.- | fig|6666666.289771.peg.150 | -
rxn11724_c0: rxn11724 | H2O + (7Z,10Z,13Z,16Z,19Z)-Docosapentaenoyl-CoA -> CoA + 2 H+ + Docosapentaenoic acid | cytosol_0 | 3.1.2.- | fig|6666666.289771.peg.150 | -
rxn11721_c0: rxn11721 | H2O + Icosenoyl-CoA -> CoA + 2 H+ + Icosenoic acid | cytosol_0 | 3.1.2.- | fig|6666666.289771.peg.150 | -
rxn11719_c0: rxn11719 | H2O + Behenoyl-CoA -> CoA + H+ + Docosanoate | cytosol_0 | 3.1.2.- | fig|6666666.289771.peg.150 | -
rxn11722_c0: rxn11722 | H2O + Docosenoyl-CoA -> CoA + 2 H+ + Erucic acid | cytosol_0 | 3.1.2.- | fig|6666666.289771.peg.150 | -
rxn11801_c0: rxn11801 | H2O + (13Z,16Z)-Docosadi-13,16-enoyl-CoA -> CoA + 2 H+ + 13,16-Docosadienoic acid | cytosol_0 | 3.1.2.- | fig|6666666.289771.peg.150 | -
rxn11727_c0: rxn11727 | H2O + (11Z,14Z,17Z)-Icosatrienoyl-CoA -> CoA + 2 H+ + ETA | cytosol_0 | 3.1.2.- | fig|6666666.289771.peg.150 | -
rxn11720_c0: rxn11720 | H2O + Lignoceroyl-CoA -> CoA + 2 H+ + tetracosanoate | cytosol_0 | 3.1.2.- | fig|6666666.289771.peg.150 | -
rxn11725_c0: rxn11725 | H2O + (11Z,14Z)-Icosadienoyl-CoA -> CoA + 2 H+ + Icosadienoic acid | cytosol_0 | 3.1.2.- | fig|6666666.289771.peg.150 | -